# Exopolysaccharide biosynthesis - Streptococcus agalactiae SA20
KEGG pathway sags00543
Organism: Streptococcus agalactiae SA20 (Prokaryotes > Bacteria > Bacilli > Streptococcus)
Derived from the reference map by orthology, which does not show that the pathway is active here.
Class: Metabolism > Glycan biosynthesis and metabolism

Genes
SaSA20_0136: UDP-N-acetylglucosamine:UDP-P N-acetylglucosaminyl-1-P transferase [K02851; EC 2.7.8.33, 2.7.8.35]
SaSA20_1273: Glycosyl transferase family 2 [K11936; EC 2.4.1.-]
cysE (SaSA20_0198): Serine acetyltransferase [K00640; EC 2.3.1.30]
